One subsystem of iCY1106_github_orig (zoey-rw/soil_microbe_GEMs), a genome-scale metabolic model of an organism or community that the file does not name: 19 reactions and 13 genes.

1. aspartate dehydrogenase, EC 1.4.1.21
   nad+ + l-aspartate -> 2 H+ + NADH + Iminoaspartate  (cytoplasm)

2. Quinolinate synthase A, EC 2.5.1.72
   H+ + glycerone phosphate + Iminoaspartate -> 2 H2O + orthophosphate + quinolinate  (cytoplasm)

3. nicotinate-nucleotide diphosphorylase (carboxylating), EC 2.4.2.19
   2 H+ + 5-phospho-alpha-d-ribose 1-diphosphate + quinolinate -> diphosphate + CO2 + nicotinate d-ribonucleotide  (cytoplasm)
   Genes: MA-184-374

4. 5-nucleotidase, EC 3.1.3.5
   H+ + H2O + nicotinate d-ribonucleotide -> orthophosphate + nicotinate d-ribonucleoside  (cytoplasm)
   Genes: MA-067-367

5. purine-nucleoside phosphorylase, EC 2.4.2.1
   2 H+ + d-ribose 1-phosphate + nicotinate <-> orthophosphate + nicotinate d-ribonucleoside  (cytoplasm)
   Genes: MA-173-30

6. ribosylnicotinamide kinase, EC 2.7.1.22
   orthophosphate + nicotinate d-ribonucleoside -> H+ + H2O + nicotinate d-ribonucleotide  (cytoplasm)
   Genes: MA-213-473

7. Nicotinamide-nucleotide adenylyltransferase, EC 2.7.7.1
   adenosine 5'-triphosphate + H+ + nicotinate d-ribonucleotide -> diphosphate + deamido-nad(+)  (cytoplasm)
   Genes: MA-210-311

8. NAD[pm] + synthase, EC 6.3.5.1
   adenosine 5'-triphosphate + H2O + l-glutamine + deamido-nad(+) -> H+ + nad+ + adenosine 5'-monophosphate + diphosphate + l-glutamate  (cytoplasm)
   Genes: MA-213-420

9. nicotinate riboside kinase, EC 2.7.1.173
   adenosine 5'-triphosphate + nicotinate d-ribonucleoside -> H+ + adenosine 5'-diphosphate + nicotinate d-ribonucleotide  (cytoplasm)
   Genes: MA-213-473

10. aspartate dehydrogenase, EC 1.4.1.21
   NADP+ + l-aspartate -> 2 H+ + NADPH + Iminoaspartate  (cytoplasm)

11. NAD[c] + diphosphatase, EC 3.6.1.22
   H2O + nad+ -> 2 H+ + adenosine 5'-monophosphate + nicotinamide d-ribonucleotide  (cytoplasm)
   Genes: MA-073-539

12. 5-nucleotidase, EC 3.1.3.5
   H+ + H2O + nicotinamide d-ribonucleotide -> orthophosphate + nicotinamide d-ribonucleoside;nicotinamide-beta-riboside  (cytoplasm)
   Genes: MA-067-367

13. purine-nucleoside phosphorylase, EC 2.4.2.1
   2 H+ + d-ribose 1-phosphate + nicotinamide <-> orthophosphate + nicotinamide d-ribonucleoside;nicotinamide-beta-riboside  (cytoplasm)
   Genes: MA-173-30

14. nicotinate riboside kinase, EC 2.7.1.22
   adenosine 5'-triphosphate + nicotinamide d-ribonucleoside;nicotinamide-beta-riboside -> H+ + adenosine 5'-diphosphate + nicotinamide d-ribonucleotide  (cytoplasm)
   Genes: MA-213-473

15. Nicotinamide-nucleotide adenylyltransferase, EC 2.7.7.1
   adenosine 5'-triphosphate + H+ + nicotinamide d-ribonucleotide -> nad+ + diphosphate  (cytoplasm)
   Genes: MA-210-311

16. nicotinamide phosphoribosyltransferase, EC 2.4.2.12
   diphosphate + nicotinamide d-ribonucleotide <-> H+ + 5-phospho-alpha-d-ribose 1-diphosphate + nicotinamide  (cytoplasm)
   Genes: MA-173-165

17. Nicotinate phosphoribosyltransferase, EC 2.4.2.11
   H+ + 5-phospho-alpha-d-ribose 1-diphosphate + nicotinate -> diphosphate + nicotinate d-ribonucleotide  (cytoplasm)
   Genes: MA-174-2

18. NAD[c] + kinase, EC 2.7.1.23
   adenosine 5'-triphosphate + nad+ -> H+ + adenosine 5'-diphosphate + NADP+  (cytoplasm)
   Genes: (MA-090-291) or (MA-189-148) or (MA-323-69)

19. ferredoxin-NADP+ reductase, EC 1.18.1.2
   H+ + NADP+ + Reduced ferredoxin -> NADPH + Oxidized ferredoxin  (cytoplasm)
   Genes: MA-120-348

Subsystem: Metabolism of Cofactors and Vitamins:Nicotinate and nicotinamide metabolism